Path2Models BMID000000142169: Chloroalkane and chloroalkene degradation
Organism: Corynebacterium ulcerans 0102
2 reactions and 1 gene.
The model assigns no subsystems; reactions are grouped by the KEGG pathway of their KEGG reaction, so a group may be only a fragment of its pathway. Arrows are two-way because the pipeline did not curate directions.

1. trans-3-Chloro-2-propene-1-ol:NAD+ oxidoreductase, EC 1.1.1.1
   H(+) + NADH(2-) + trans-3-Chloroallyl aldehyde ⇌ 3-chloroprop-2-en-1-ol + NAD(+)  (intracellular)
   Genes: CULC0102_2114
   KEGG R05233

2. cis-3-chloro-2-propene-1-ol:NAD+ oxidoreductase, EC 1.1.1.1
   H(+) + NADH(2-) + cis-3-Chloroallyl aldehyde ⇌ cis-3-chloroprop-2-en-1-ol + NAD(+)  (intracellular)
   Genes: CULC0102_2114
   KEGG R05234